AGORA2 Bacteroides nov ERR2221405: Folate metabolism
Organism: Bacteroides nov ERR2221405
25 reactions and 22 genes.

- chorismate + L-glutamine -> 4-amino-4-deoxychorismate + L-glutamate in the cytosol. 4-amino-4-deoxychorismate synthase (EC 2.6.1.85), encoded by ERR2221405.contigs.RAST.CDS.662 or ERR2221405.contigs.RAST.CDS.662 or (ERR2221405.contigs.RAST.CDS.3210 or ERR2221405.contigs.RAST.CDS.3209). MetaNetX MNXR30623.
- 4-amino-4-deoxychorismate -> 4-Aminobenzoate + H+ + Pyruvate in the cytosol. 4-aminobenzoate synthase (EC 4.1.3.38), encoded by ERR2221405.contigs.RAST.CDS.3208. MetaNetX MNXR467.
- 2-Amino-4-hydroxy-6-hydroxymethyl-7,8-dihydropteridine + 4-Aminobenzoate -> Dihydropteroate + H2O in the cytosol. dihydropteroate synthase (EC 2.5.1.15), encoded by ERR2221405.contigs.RAST.CDS.4339. MetaNetX MNXR1587.
- ATP + Dihydropteroate + L-glutamate -> ADP + 7,8-Dihydrofolate + H+ + phosphate in the cytosol. dihydrofolate synthase (EC 6.3.2.12), encoded by ERR2221405.contigs.RAST.CDS.244 and ERR2221405.contigs.RAST.CDS.244. MetaNetX MNXR32670.
- 7,8-Dihydrofolate + NADP+ <-> Folate + NADPH in the cytosol. dihydrofolate reductase (EC 1.5.1.3), encoded by ERR2221405.contigs.RAST.CDS.2803. MetaNetX MNXR2269.
- 7,8-Dihydrofolate + H+ + NADPH <-> NADP+ + 5,6,7,8-Tetrahydrofolate in the cytosol. Dihydrofolate Reductase (EC 1.5.1.3), encoded by ERR2221405.contigs.RAST.CDS.2803. Rhea 15012; KEGG R00939; MetaNetX MNXR97401.
- ATP + L-glutamate + 5,6,7,8-Tetrahydrofolate -> ADP + H+ + phosphate + Tetrahydrofolyl-[Glu](2) in the cytosol. TetrahydrofolateL-glutamate gamma-ligase (ADP-forming) (EC 6.3.2.17), encoded by ERR2221405.contigs.RAST.CDS.244 and ERR2221405.contigs.RAST.CDS.244. MetaNetX MNXR82872.
- ATP + Formate + 5,6,7,8-Tetrahydrofolate -> 10-Formyltetrahydrofolate + ADP + phosphate in the cytosol. Formate-Tetrahydrofolate Ligase (EC 6.3.2.17), encoded by ERR2221405.contigs.RAST.CDS.2141. MetaNetX MNXR2319.
- 10-Formyltetrahydrofolate + ATP + 4 L-glutamate -> 10-formyltetrahydrofolate-[Glu](5) + ADP + 3 H2O + H+ + phosphate in the cytosol. Folylpolyglutamate Synthetase (10Fthf) (EC 6.3.2.17), encoded by ERR2221405.contigs.RAST.CDS.244 and ERR2221405.contigs.RAST.CDS.244. MetaNetX MNXR81305.
- 10-Formyltetrahydrofolate + H2O -> Formate + H+ + 5,6,7,8-Tetrahydrofolate in the cytosol. formyltetrahydrofolate deformylase (EC 3.5.1.10), encoded by ERR2221405.contigs.RAST.CDS.5045. MetaNetX MNXR2317.
- 5-Formiminotetrahydrofolate + L-glutamate <-> N-Formimidoyl-L-glutamate + H+ + 5,6,7,8-Tetrahydrofolate in the cytosol. Glutamate formiminotransferase (EC 2.1.2.5) @ Glutamate formyltransferase, encoded by ERR2221405.contigs.RAST.CDS.1870. MetaNetX MNXR32839.
- H2O + 5,10-Methenyltetrahydrofolate <-> 10-Formyltetrahydrofolate + H+ in the cytosol. Methenyltetrahydrofolate Cyclohydrolase (EC 3.5.4.9), encoded by ERR2221405.contigs.RAST.CDS.2141 or (ERR2221405.contigs.RAST.CDS.4744 and ERR2221405.contigs.RAST.CDS.4744). Rhea 23703; KEGG R01655; MetaNetX MNXR101748.
- 2-Amino-4-hydroxy-6-hydroxymethyl-7,8-dihydropteridine diphosphate + 4-Aminobenzoate -> Dihydropteroate + Diphosphate in the cytosol. dihydropteroate synthase (EC 2.5.1.15), encoded by ERR2221405.contigs.RAST.CDS.4339. MetaNetX MNXR69004.
- 7,8-dihydroneopterin 3-triphosphate(4-) + 3 H2O -> Dihydroneopterin + 2 H+ + 3 phosphate in the cytosol. alkaline phosphatase (Dihydroneopterin) (EC 3.1.3.1), encoded by ERR2221405.contigs.RAST.CDS.4090 or ERR2221405.contigs.RAST.CDS.4059 or ERR2221405.contigs.RAST.CDS.4308. MetaNetX MNXR603.
- Dihydroneopterin -> 2-Amino-4-hydroxy-6-hydroxymethyl-7,8-dihydropteridine + glycolaldehyde in the cytosol. dihydroneopterin aldolase (EC 4.1.2.25), encoded by ERR2221405.contigs.RAST.CDS.2661. MetaNetX MNXR1567.
- 2-Amino-4-hydroxy-6-hydroxymethyl-7,8-dihydropteridine + ATP -> 2-Amino-4-hydroxy-6-hydroxymethyl-7,8-dihydropteridine diphosphate + AMP + H+ in the cytosol. 2-amino-4-hydroxy-6-hydroxymethyldihydropteridine diphosphokinase (EC 2.7.6.3), encoded by ERR2221405.contigs.RAST.CDS.791 or ERR2221405.contigs.RAST.CDS.820. MetaNetX MNXR55638.
- meso-2,6-Diaminoheptanedioate + H2O + NADP+ <-> H+ + L-2-Amino-6-oxopimelate + NADPH + Ammonium in the cytosol. Meso-diaminopimelate D-dehydrogenase (EC 1.4.1.16), encoded by ERR2221405.contigs.RAST.CDS.2824. MetaNetX MNXR93769.
- 5-Formiminotetrahydrofolate + 2 H+ <-> 5,10-Methenyltetrahydrofolate + Ammonium in the cytosol. Formiminotetrahydrofolate Cyclodeaminase (Ec 4.3.1.4) (EC 3.2.1.18), encoded by ERR2221405.contigs.RAST.CDS.1868. MetaNetX MNXR82885.
- 5,10-Methylenetetrahydrofolate + NADP+ <-> 5,10-Methenyltetrahydrofolate + NADPH in the cytosol. Methylenetetrahydrofolate Dehydrogenase (NADP) (EC 1.5.1.5), encoded by ERR2221405.contigs.RAST.CDS.4744 and ERR2221405.contigs.RAST.CDS.4744. Rhea 22815; KEGG R01220; MetaNetX MNXR101749.
- 5-formyltetrahydrofolate(2-) + ATP -> ADP + 5,10-Methenyltetrahydrofolate + phosphate in the cytosol. 5-Formethyltetrahydrofolate Cyclo-Ligase (EC 6.3.3.2), encoded by ERR2221405.contigs.RAST.CDS.3995. Rhea 10491; KEGG R02301; MetaNetX MNXR99668.
- 5-Methyltetrahydrofolate + NADP+ <-> 2 H+ + 5,10-Methylenetetrahydrofolate + NADPH in the cytosol. methylenetetrahydrofolate reductase NADPH2 (EC 1.5.1.20), encoded by ERR2221405.contigs.RAST.CDS.4164. MetaNetX MNXR3645.
- GTP + H2O -> Formamidopyrimidine nucleoside triphosphate in the cytosol. GTP 7, 8-8, 9-Dihydrolase (EC 3.5.4.16), encoded by ERR2221405.contigs.RAST.CDS.3798. MetaNetX MNXR2834.
- Formamidopyrimidine nucleoside triphosphate + H2O -> 2,5-Diaminopyrimidine nucleoside triphosphate + Formate + H+ in the cytosol. Formamidopyrimidine Nucleoside Triphosphate 7, 8-8, 9-Dihydrolase (EC 3.5.4.16), encoded by ERR2221405.contigs.RAST.CDS.3798. MetaNetX MNXR85297.
- 2,5-Diaminopyrimidine nucleoside triphosphate -> 2,5-Diamino-6-(5-triphosphoryl-3,4-trihydroxy-2-oxopentyl)- amino-4-oxopyrimidine in the cytosol. GTP 7, 8-8, 9-Dihydrolase (EC 3.5.4.16), encoded by ERR2221405.contigs.RAST.CDS.3798. MetaNetX MNXR74388.
- 7,8-dihydroneopterin 3-triphosphate(4-) + H2O -> 2,5-Diamino-6-(5-triphosphoryl-3,4-trihydroxy-2-oxopentyl)- amino-4-oxopyrimidine in the cytosol. 2-Amino-4-Hydroxy-6- (Erythro-1, 2, 3-Trihydroxypropyl) Dihydropteridine Triphosphate 7, 8-8, 9-Dihydrolase (EC 3.5.4.16), encoded by ERR2221405.contigs.RAST.CDS.3798. MetaNetX MNXR74304.

Genes: ERR2221405.contigs.RAST.CDS.3208, ERR2221405.contigs.RAST.CDS.662, ERR2221405.contigs.RAST.CDS.3210, ERR2221405.contigs.RAST.CDS.3209, ERR2221405.contigs.RAST.CDS.4090, ERR2221405.contigs.RAST.CDS.4059, ERR2221405.contigs.RAST.CDS.4308, ERR2221405.contigs.RAST.CDS.2824, ERR2221405.contigs.RAST.CDS.2803, ERR2221405.contigs.RAST.CDS.244, ERR2221405.contigs.RAST.CDS.2661, ERR2221405.contigs.RAST.CDS.4339, ERR2221405.contigs.RAST.CDS.1868, ERR2221405.contigs.RAST.CDS.3995, ERR2221405.contigs.RAST.CDS.5045, ERR2221405.contigs.RAST.CDS.2141, ERR2221405.contigs.RAST.CDS.1870, ERR2221405.contigs.RAST.CDS.791, ERR2221405.contigs.RAST.CDS.820, ERR2221405.contigs.RAST.CDS.4164, ERR2221405.contigs.RAST.CDS.4744, ERR2221405.contigs.RAST.CDS.3798